Pinene, camphor and geraniol degradation - Bacillus sp. SB49
KEGG pathway basb00907
Organism: Bacillus sp. SB49 (Prokaryotes > Bacteria > Bacilli > Bacillus)
Derived from the reference map by orthology, which does not show that the pathway is active here.
Class: Metabolism > Metabolism of terpenoids and polyketides

## Reactions
* 3-Hydroxy-3-(4-methylpent-3-en-1-yl)glutaryl-CoA => 7-Methyl-3-oxo-6-octenoyl-CoA. 3-Hydroxy-3-(4-methylpent-3-en-1-yl)glutaryl-CoA <=> 7-Methyl-3-oxo-6-octenoyl-CoA + Acetate (R08090, EC 4.1.3.4). Catalysed by hydroxymethylglutaryl-CoA lyase: M662_09820.
* 7-Methyl-3-oxo-6-octenoyl-CoA => 5-Methylhex-4-enoyl-CoA. 7-Methyl-3-oxo-6-octenoyl-CoA + CoA <=> 5-Methylhex-4-enoyl-CoA + Acetyl-CoA (R08091, EC 2.3.1.16). Catalysed by acetyl-CoA acyltransferase: M662_14005, M662_18405.
* 5-Methyl-3-oxo-4-hexenoyl-CoA => 3-Methylcrotonyl-CoA. 5-Methyl-3-oxo-4-hexenoyl-CoA + CoA <=> 3-Methylcrotonyl-CoA + Acetyl-CoA (R08095, EC 2.3.1.16). Catalysed by acetyl-CoA acyltransferase: M662_14005, M662_18405.
